filtered-Reactions.tbl (DriesClose/Validation-PaRMMoSaHN): TRPSYN-PWY2
Organism: an organism or community that the file does not name
7 reactions and 7 genes.

1. chorismate pyruvate-lyase (amino-accepting; anthranilate-forming), EC 4.1.3.27
   NH3 + Chorismate → Pyruvate + H+ + H2O + Anthranilate  (cytosol)
   Genes: NOEMGP_16625 and NOEMGP_16630

2. N-(5-Phospho-D-ribosyl)anthranilate:pyrophosphate phosphoribosyl-transferase, EC 2.4.2.18
   PRPP + Anthranilate → H+ + PPi + N-5-phosphoribosyl-anthranilate  (cytosol)
   Genes: NOEMGP_16620

3. Chorismate pyruvate-lyase (amino-accepting), EC 4.1.3.27
   L-Glutamine + Chorismate → Pyruvate + H+ + L-Glutamate + Anthranilate  (cytosol)
   Genes: NOEMGP_16625 and NOEMGP_16630

4. 1-(2-Carboxyphenylamino)-1-deoxy-D-ribulose-5-phosphate carboxy-lyase(cyclizing), EC 4.1.1.48
   H+ + 1-(2-carboxyphenylamino)-1-deoxyribulose 5-phosphate → CO2 + H2O + Indoleglycerol phosphate  (cytosol)
   Genes: NOEMGP_16615

5. (1S,2R)-1-C-(indol-3-yl)glycerol 3-phosphate D-glyceraldehyde-3-phosphate-lyase, EC 4.2.1.20
   Indoleglycerol phosphate ⇌ indol + Glyceraldehyde3-phosphate  (cytosol)
   Genes: NOEMGP_16600 and (NOEMGP_16605 or NOEMGP_17630)

6. L-serine hydro-lyase (adding indole; L-tryptophan-forming), EC 4.2.1.20
   L-Serine + indol → H2O + L-Tryptophan  (cytosol)
   Genes: NOEMGP_16600 and (NOEMGP_16605 or NOEMGP_17630)

7. L-serine hydro-lyase [adding 1-C-(indol-3-yl)glycerol 3-phosphate; L-tryptophan and glyceraldehyde-3-phosphate-forming], EC 4.2.1.20
   L-Serine + Indoleglycerol phosphate → H2O + L-Tryptophan + Glyceraldehyde3-phosphate  (cytosol)
   Genes: NOEMGP_16600 and (NOEMGP_16605 or NOEMGP_17630)

Genes: NOEMGP_16600, NOEMGP_16605, NOEMGP_17630, NOEMGP_16625, NOEMGP_16630, NOEMGP_16620, NOEMGP_16615